Amino sugar and nucleotide sugar metabolism in Pseudomonas putida (strain F1 / ATCC 700007)
Subsystem of Path2Models BMID000000140435, a genome-scale metabolic model of Pseudomonas putida (strain F1 / ATCC 700007). It holds 31 reactions and 42 genes.
The model assigns no subsystems; reactions are grouped by the KEGG pathway of their KEGG reaction, so a group may be only a fragment of its pathway. Arrows are two-way because the pipeline did not curate directions.

1. UDP-glucose 4-epimerase, EC 5.1.3.2
   UDP-D-glucose(2-) <-> UDP-alpha-D-galactose  (intracellular)
   Genes: Pput_0536 or Pput_2586 or Pput_3907 or MetaCyc_GI26_2634_MONOMER or MetaCyc_GI26_3986_MONOMER

2. UDP-glucose:alpha-D-galactose-1-phosphate uridylyltransferase, EC 2.7.7.12
   alpha-D-galactose 1-phosphate(2-) + UDP-D-glucose(2-) <-> alpha-D-glucose 1-phosphate(2-) + UDP-alpha-D-galactose  (intracellular)

3. alpha-D-Glucose 1-phosphate 1,6-phosphomutase, EC 5.4.2.10, 5.4.2.2, 5.4.2.5, 5.4.2.6, 5.4.2.8
   alpha-D-glucose 6-phosphate(2-) <-> alpha-D-glucose 1-phosphate(2-)  (intracellular)
   Genes: Pput_2193 or Pput_5197 or MetaCyc_GI26_2241_MONOMER

4. UTP:alpha-D-glucose-1-phosphate uridylyltransferase, EC 2.7.7.9
   H(+) + diphosphate(3-) + UDP-D-glucose(2-) <-> H(+) + UTP (3-) + alpha-D-glucose 1-phosphate(2-)  (intracellular)
   Genes: Pput_1949 or MetaCyc_GI26_1997_MONOMER

5. CTP:alpha-D-glucose-1-phosphate cytidylyltransferase, EC 2.7.7.33
   H(+) + diphosphate(3-) + CDP-D-glucose(2-) <-> H(+) + CTP(3-) + alpha-D-glucose 1-phosphate(2-)  (intracellular)
   Genes: Pput_1479 or MetaCyc_GI26_1523_MONOMER

6. ATP:alpha-D-glucose-1-phosphate adenylyltransferase, EC 2.7.7.27
   H(+) + ATP + alpha-D-glucose 1-phosphate(2-) <-> diphosphate(3-) + ADP-D-glucose  (intracellular)

7. GTP:alpha-D-mannose-1-phosphate guanylyltransferase, EC 2.7.7.13
   H(+) + GTP + alpha-D-mannose 1-phosphate(2-) <-> diphosphate(3-) + GDP-alpha-D-mannose  (intracellular)
   Genes: Pput_4448 or MetaCyc_GI26_4531_MONOMER

8. GDP-D-mannose:NAD+ 6-oxidoreductase, EC 1.1.1.132
   H2O + 2 NAD(+) + GDP-alpha-D-mannose <-> 3 H(+) + 2 NADH(2-) + GDP-D-mannuronate  (intracellular)
   Genes: Pput_4437 or MetaCyc_GI26_4520_MONOMER

9. UDP-glucose:NAD+ 6-oxidoreductase, EC 1.1.1.22
   H2O + UDP-D-glucose(2-) + 2 NAD(+) <-> 3 H(+) + 2 NADH(2-) + UDP-alpha-D-glucuronate(3-)  (intracellular)
   Genes: Pput_2766 or MetaCyc_GI26_2814_MONOMER

10. UDP-N-acetylmuramate:NADP+ oxidoreductase, EC 1.1.1.158
   H(+) + NADH(2-) + UDP-N-acetyl-3-O-(1-carboxylatovinyl)-alpha-D-glucosamine <-> UDP-N-acetyl-alpha-D-muramate + NAD(+)  (intracellular)
   Genes: Pput_3810

11. CDP-4-dehydro-3,6-dideoxy-D-glucose:NAD+ 3-oxydoreductase, EC 1.17.1.1
   H(+) + NADH(2-) + CDP-4-dehydro-6-deoxy-D-glucose(2-) <-> CDP-4-dehydro-3,6-dideoxy-D-glucose(2-) + H2O + NAD(+)  (intracellular)
   Genes: Pput_1481 or Pput_5121

12. CDP-4-dehydro-3,6-dideoxy-D-glucose:NADP+ 3-oxydoreductase, EC 1.17.1.1
   H(+) + CDP-4-dehydro-6-deoxy-D-glucose(2-) + NADPH <-> CDP-4-dehydro-3,6-dideoxy-D-glucose(2-) + H2O + NADP(+)  (intracellular)
   Genes: Pput_1481 or Pput_5121

13. UDP-N-acetylmuramate:NADP+ oxidoreductase, EC 1.1.1.158
   H(+) + UDP-N-acetyl-3-O-(1-carboxylatovinyl)-alpha-D-glucosamine + NADPH <-> NADP(+) + UDP-N-acetyl-alpha-D-muramate  (intracellular)
   Genes: Pput_3810 or MetaCyc_GI26_3883_MONOMER

14. GDP:D-mannose-1-phosphate guanylyltransferase, EC 2.7.7.22
   H(+) + GDP-alpha-D-mannose + phosphate <-> H(+) + GDP(2-) + alpha-D-mannose 1-phosphate(2-)  (intracellular)
   Genes: Pput_4448

15. D-mannose 6-phosphate 1,6-phosphomutase, EC 5.4.2.8
   alpha-D-mannose 1-phosphate(2-) <-> D-mannopyranose 6-phosphate(2-)  (intracellular)
   Genes: Pput_5197 or MetaCyc_GI26_5290_MONOMER

16. D-mannose-6-phosphate aldose-ketose-isomerase, EC 5.3.1.8
   beta-D-fructofuranose 6-phosphate(2-) <-> D-mannopyranose 6-phosphate(2-)  (intracellular)
   Genes: Pput_4448 or Pput_4738 or MetaCyc_GI26_4531_MONOMER

17. UTP:N-acetyl-alpha-D-glucosamine-1-phosphate uridylyltransferase, EC 2.7.7.23
   H(+) + diphosphate(3-) + UDP-N-acetyl-alpha-D-glucosamine(2-) <-> H(+) + UTP (3-) + N-acetyl-alpha-D-glucosamine 1-phosphate(2-)  (intracellular)
   Genes: Pput_5293 or MetaCyc_GI26_5385_MONOMER

18. Acetyl-CoA:D-glucosamine-1-phosphate N-acetyltransferase, EC 2.3.1.157
   H(+) + CoA + N-acetyl-alpha-D-glucosamine 1-phosphate(2-) <-> acetyl-CoA(4-) + alpha-D-glucosamine 1-phosphate(1-)  (intracellular)
   Genes: Pput_5293 or MetaCyc_GI26_5385_MONOMER

19. D-Glucosamine 1-phosphate 1,6-phosphomutase, EC 5.4.2.10, 5.4.2.2
   alpha-D-glucosamine 1-phosphate(1-) <-> 2-ammonio-2-deoxy-D-glucopyranose 6-phosphate(1-)  (intracellular)
   Genes: Pput_4582 or MetaCyc_GI26_4672_MONOMER

20. L-glutamine:D-fructose-6-phosphate isomerase (deaminating), EC 2.6.1.16
   L-glutamine zwitterion + beta-D-fructofuranose 6-phosphate(2-) <-> 2-ammonio-2-deoxy-D-glucopyranose 6-phosphate(1-) + L-glutamate  (intracellular)
   Genes: Pput_5291 or MetaCyc_GI26_5383_MONOMER

21. D-glucosamine-6-phosphate aminohydrolase (ketol isomerizing), EC 3.5.99.6
   H2O + 2-ammonio-2-deoxy-D-glucopyranose 6-phosphate(1-) <-> NH4(+) + beta-D-fructofuranose 6-phosphate(2-)  (intracellular)
   Genes: Pput_5291

22. alpha-D-Glucose 6-phosphate ketol-isomerase, EC 5.3.1.9
   beta-D-fructofuranose 6-phosphate(2-) <-> alpha-D-glucose 6-phosphate(2-)  (intracellular)
   Genes: Pput_4566 or MetaCyc_GI26_4654_MONOMER

23. ATP:alpha-D-glucose 6-phosphotransferase, EC 2.7.1.1, 2.7.1.2
   H(+) + alpha-D-glucose 6-phosphate(2-) + ADP <-> ATP + alpha-D-glucose  (intracellular)
   Genes: Pput_1049

24. Polyphosphate:D-glucose 6-phosphotransferase, EC 2.7.1.63
   an oligophosphate + alpha-D-glucose <-> an oligophosphate + alpha-D-glucose 6-phosphate(2-)  (intracellular)
   Genes: Pput_1049

25. Phosphoenolpyruvate:UDP-N-acetyl-D-glucosamine 1-carboxyvinyl-transferase, EC 2.5.1.7
   UDP-N-acetyl-alpha-D-glucosamine(2-) + phosphoenolpyruvate <-> UDP-N-acetyl-3-O-(1-carboxylatovinyl)-alpha-D-glucosamine + phosphate  (intracellular)
   Genes: Pput_1003 or MetaCyc_GI26_1031_MONOMER

26. phosphoenolpyruvate:N-acetyl-D-mannosamine C-(1-carboxyvinyl)transferase (phosphate-hydrolysing, 2-carboxy-2-oxoethyl-forming), EC 2.5.1.56, 4.1.3.19
   H2O + N-acetyl-alpha-D-mannosamine + phosphoenolpyruvate <-> N-acetylneuraminate + phosphate  (intracellular)
   Genes: Pput_1483

27. chitobiose N-acetylglucosaminohydrolase, EC 3.2.1.52
   N,N'-diacetylchitobiose + H2O <-> 2 N-acetyl-D-glucosamine  (intracellular)
   Genes: Pput_3597 or MetaCyc_GI26_3658_MONOMER

28. Chitin amidohydrolase, EC 3.5.1.41
   H2O + chitin <-> acetate + chitosan  (intracellular)
   Genes: Pput_1582 or MetaCyc_GI26_1626_MONOMER

29. CDPglucose 4,6-hydro-lyase, EC 4.2.1.45
   CDP-4-dehydro-6-deoxy-D-glucose(2-) + H2O <-> CDP-D-glucose(2-)  (intracellular)
   Genes: Pput_1480 or MetaCyc_GI26_1524_MONOMER

30. phosphoenolpyruvate:N-acetyl-D-mannosamine-6-phosphate C-(1-carboxyvinyl)transferase (phosphate-hydrolysing, 2-carboxy-2-oxoethyl-forming), EC 2.5.1.56, 2.5.1.57
   N-acetyl-D-mannosamine-6-phosphate + H2O + phosphoenolpyruvate <-> N-acetylneuraminate-9-phosphate + phosphate  (intracellular)
   Genes: Pput_1483

31. N-acetylmuramate 6-phosphate hydro-lyase (N-acetyl-D-glucosamine 6-phosphate forming), EC 4.2.1.126
   (R)-lactate + N-acetyl-D-glucosamine 6-phosphate <-> N-acetyl-beta-muramate 6-phosphate + H2O  (intracellular)